Biotin metabolism in Dorea formicigenerans 4 6 53AFAA
Subsystem of AGORA2 Dorea formicigenerans 4 6 53AFAA, a genome-scale metabolic model of Dorea formicigenerans 4 6 53AFAA, version 2.01. It holds 4 reactions and 9 genes.

- Biotin amide + H2O <-> Biotin + Ammonium in the cytosol. Biotin-amide amidohydrolase, encoded by HMPREF9457_RS18370 or HMPREF9457_RS07005 or WP_005342867.1.
- Holocarboxylase (biotin covalent bound to Lys residue of apoC) + ATP + Bicarbonate -> ADP + Carboxybiotin-carboxyl-carrier protein + H+ + phosphate in the cytosol. biotin-carboxyl-carrier-protein:carbon-dioxide ligase (ADP-forming), encoded by (HMPREF9457_RS09535 or HMPREF9457_RS09590) and (HMPREF9457_RS09600 or HMPREF9457_RS09530) and unknown gene and HMPREF9457_RS12375.
- Biocytin + H2O -> Biotin + L-lysine in the cytosol. Biotinidase (Biotin) (EC 3.5.1.12), encoded by HMPREF9457_RS18370 or WP_005342867.1 or HMPREF9457_RS07005.
- S-Adenosyl-L-methionine + Dethiobiotin + Sulfur -> Biotin + 5-Deoxyadenosine + H+ + L-methionine in the cytosol. Biotin synthase (EC 2.8.1.6), encoded by HMPREF9457_RS11265.